One subsystem of Erwinia_amylovora_CFBP1430_SEED_model (roschlec/phdproject), a genome-scale metabolic model of Erwinia amylovora CFBP1430: 26 reactions and 80 genes.
The model file names no subsystems; reactions are grouped by the subsystem or pathway that their identifiers have in BiGG, VMH, KEGG or MetaCyc, so a group may be only a fragment of its pathway.

1. ATP:L-aspartate 4-phosphotransferase, EC 2.7.2.4
   ATP + L-Aspartate ⇌ ADP + 4-Phospho-L-aspartate  (cytosol_0)
   Genes: (fig|665029.12.peg.3895 or fig|665029.12.peg.6691 or fig|665029.12.peg.141 or fig|665029.12.peg.7074 or fig|665029.12.peg.3320 or fig|665029.12.peg.2937) or (fig|665029.12.peg.3899 or fig|665029.12.peg.145)

2. L-Aspartate-4-semialdehyde:NADP+ oxidoreductase (phosphorylating), EC 1.2.1.11
   NADPH + H+ + 4-Phospho-L-aspartate → NADP + Phosphate + L-Aspartate4-semialdehyde  (cytosol_0)
   Genes: (fig|665029.12.peg.2399 or fig|665029.12.peg.6153 or fig|665029.12.peg.3443 or fig|665029.12.peg.7197) or (fig|665029.12.peg.2399 or fig|665029.12.peg.6153 or fig|665029.12.peg.3443 or fig|665029.12.peg.7197)

3. L-Homoserine:NAD+ oxidoreductase, EC 1.1.1.3
   NAD + L-Homoserine ⇌ NADH + H+ + L-Aspartate4-semialdehyde  (cytosol_0)
   Genes: (fig|665029.12.peg.141 or fig|665029.12.peg.6691 or fig|665029.12.peg.3895 or fig|665029.12.peg.2937) or (fig|665029.12.peg.3895 or fig|665029.12.peg.6691 or fig|665029.12.peg.141 or fig|665029.12.peg.2937)

4. L-Homoserine:NADP+ oxidoreductase, EC 1.1.1.3
   NADP + L-Homoserine ⇌ NADPH + H+ + L-Aspartate4-semialdehyde  (cytosol_0)
   Genes: (fig|665029.12.peg.141 or fig|665029.12.peg.3895 or fig|665029.12.peg.6691 or fig|665029.12.peg.2937) or (fig|665029.12.peg.3895 or fig|665029.12.peg.6691 or fig|665029.12.peg.141 or fig|665029.12.peg.2937)

5. ATP:(R)-glycerate 3-phosphotransferase, EC 2.7.1.31
   ATP + Glycerate ⇌ ADP + H+ + 3-Phosphoglycerate  (cytosol_0)
   Genes: (fig|665029.12.peg.4484 or fig|665029.12.peg.730) or (fig|665029.12.peg.1698 or fig|665029.12.peg.5452 or fig|665029.12.peg.1697 or fig|665029.12.peg.5451)

6. 3-Phospho-D-glycerate:NAD+ 2-oxidoreductase, EC 1.1.1.95
   NAD + 3-Phosphoglycerate ⇌ NADH + H+ + 3-Phosphonooxypyruvate  (cytosol_0)
   Genes: fig|665029.12.peg.634 or fig|665029.12.peg.4388

7. 3-Phosphoserine:2-oxoglutarate aminotransferase, EC 2.6.1.52
   2-Oxoglutarate + phosphoserine ⇌ L-Glutamate + 3-Phosphonooxypyruvate  (cytosol_0)
   Genes: fig|665029.12.peg.5086 or fig|665029.12.peg.1332

8. ATP:L-homoserine O-phosphotransferase, EC 2.7.1.39
   ATP + L-Homoserine ⇌ ADP + H+ + O-Phospho-L-homoserine  (cytosol_0)
   Genes: fig|665029.12.peg.6690 or fig|665029.12.peg.2936

9. O phospho L homoserine phosphate lyase adding waterL threonine forming, EC 4.2.3.1, 4.2.99.2
   H2O + O-Phospho-L-homoserine → Phosphate + L-Threonine  (cytosol_0)
   Genes: fig|665029.12.peg.6689 or fig|665029.12.peg.2935

10. L threonine ammonia lyase 2 oxobutanoate forming, EC 4.3.1.19
   L-Threonine → NH3 + 2-Oxobutyrate  (cytosol_0)
   Genes: fig|665029.12.peg.163 or fig|665029.12.peg.3917

11. L threonine acetaldehyde lyase glycine forming, EC 4.1.2.5
   L-Threonine ⇌ Glycine + Acetaldehyde  (cytosol_0)
   Genes: fig|665029.12.peg.1306 or fig|665029.12.peg.5060

12. 5,10-Methylenetetrahydrofolate:glycine hydroxymethyltransferase, EC 2.1.2.1
   H2O + Glycine + 5-10-Methylenetetrahydrofolate ⇌ L-Serine + Tetrahydrofolate  (cytosol_0)
   Genes: (fig|665029.12.peg.2590 or fig|665029.12.peg.6344) or (fig|665029.12.peg.4834 or fig|665029.12.peg.1080)

13. L-serine ammonia-lyase, EC 4.2.1.13, 4.3.1.17, 4.3.1.19
   L-Serine → NH3 + Pyruvate  (cytosol_0)
   Genes: fig|665029.12.peg.5751 or (fig|665029.12.peg.1997 and fig|665029.12.peg.1997)

14. L-Serine:pyruvate aminotransferase, EC 2.6.1.51
   Pyruvate + L-Serine ⇌ L-Alanine + Hydroxypyruvate  (cytosol_0)
   Genes: (fig|665029.12.peg.4614 or fig|665029.12.peg.860) and (fig|665029.12.peg.4614 or fig|665029.12.peg.860)

15. L serine hydro lyase adding 1 C indol 3 ylglycerol 3 phosphate L tryptophan and glyceraldehyde 3 phosphate forming, EC 4.2.1.20
   L-Serine + Indoleglycerol phosphate → H2O + L-Tryptophan + Glyceraldehyde3-phosphate  (cytosol_0)
   Genes: ((fig|665029.12.peg.2111 or fig|665029.12.peg.5660 or fig|665029.12.peg.1906 or fig|665029.12.peg.5865) and (fig|665029.12.peg.1907 or fig|665029.12.peg.5661)) or (fig|665029.12.peg.5838 or fig|665029.12.peg.2084)

16. S aminomethyldihydrolipoylprotein 6S tetrahydrofolate aminomethyltransferase ammonia forming, EC 2.1.2.10
   Tetrahydrofolate + S-Aminomethyldihydrolipoylprotein → NH3 + 5-10-Methylenetetrahydrofolate + Dihydrolipolprotein  (cytosol_0)
   Genes: ((fig|665029.12.peg.642 or fig|665029.12.peg.4396) and (fig|665029.12.peg.641 or fig|665029.12.peg.4395)) or (fig|665029.12.peg.2530 or fig|665029.12.peg.6284)

17. dihydrolipoylprotein:NAD+ oxidoreductase, EC 1.8.1.4
   NAD + Dihydrolipolprotein ⇌ NADH + H+ + Lipoylprotein  (cytosol_0)
   Genes: ((fig|665029.12.peg.4396 or fig|665029.12.peg.642) and (fig|665029.12.peg.4397 or fig|665029.12.peg.643)) or ((fig|665029.12.peg.642 or fig|665029.12.peg.4396) and unknown genes

18. glycine lipoylprotein oxidoreductase decarboxylating and acceptor aminomethylating, EC 1.4.4.2
   Glycine + H+ + Lipoylprotein → CO2 + S-Aminomethyldihydrolipoylprotein  (cytosol_0)
   Genes: fig|665029.12.peg.4397 or fig|665029.12.peg.643

19. glycine oxygen oxidoreductase deaminating, EC 1.4.3.19, 1.4.3.2, 1.4.3.3
   H2O + O2 + Glycine → NH3 + H2O2 + Glyoxalate  (cytosol_0)
   Genes: fig|665029.12.peg.3696 or fig|665029.12.peg.3734

20. L-Arginine:glycine amidinotransferase, EC 2.1.4.1
   Glycine + L-Arginine ⇌ Ornithine + Glycocyamine  (cytosol_0)
   Genes: fig|665029.12.peg.2491 or fig|665029.12.peg.6687 or fig|665029.12.peg.6245 or fig|665029.12.peg.2933

21. O phospho L serine phosphohydrolase, EC 3.1.3.3
   H2O + phosphoserine → Phosphate + L-Serine  (cytosol_0)
   Genes: fig|665029.12.peg.2958 or fig|665029.12.peg.6712

22. rxn12191, EC 1.1.1.-, 1.1.1.1
   NADP + Choline ⇌ NADPH + H+ + Betaine aldehyde  (cytosol_0)
   Genes: fig|665029.12.peg.5680 or fig|665029.12.peg.1926 or fig|665029.12.peg.3601 or fig|665029.12.peg.7031 or fig|665029.12.peg.1927 or fig|665029.12.peg.1051 or fig|665029.12.peg.3277 or fig|665029.12.peg.284 or fig|665029.12.peg.5681 or fig|665029.12.peg.4038 or fig|665029.12.peg.7244 or fig|665029.12.peg.3490 or fig|665029.12.peg.4805 or fig|665029.12.peg.7355

23. p-cumic alcohol:NAD+ oxidoreductase, EC 1.2.1.8
   H2O + NAD + Betaine aldehyde → NADH + 2 H+ + BET  (cytosol_0)
   Genes: fig|665029.12.peg.1703 or fig|665029.12.peg.5457

24. p-Cumic alcohol:NADP+ oxidoreductase, EC 1.2.1.8
   H2O + NADP + Betaine aldehyde → NADPH + 2 H+ + BET  (cytosol_0)
   Genes: fig|665029.12.peg.5457 or fig|665029.12.peg.1703

25. choline dehydrogenase, EC 1.1.1.1
   NAD + Choline ⇌ NADH + H+ + Betaine aldehyde  (cytosol_0)
   Genes: (fig|665029.12.peg.5458 or fig|665029.12.peg.1704) or (fig|665029.12.peg.5680 or fig|665029.12.peg.3601 or fig|665029.12.peg.1926 or fig|665029.12.peg.7031 or fig|665029.12.peg.1927 or fig|665029.12.peg.1051 or fig|665029.12.peg.3277 or fig|665029.12.peg.284 or fig|665029.12.peg.5681 or fig|665029.12.peg.4038 or fig|665029.12.peg.3490 or fig|665029.12.peg.7244 or fig|665029.12.peg.4805 or fig|665029.12.peg.7355)

26. S Adenosyl L methionine glycine N methyltransferase, EC 2.1.1.156, 2.1.1.162, 2.1.1.20
   H+ + Sarcosine + S-Adenosyl-homocysteine → S-Adenosyl-L-methionine + Glycine  (cytosol_0)
   Genes: unknown gene

Subsystem: Glycine, serine and threonine metabolism